model_5_8 (marichards/methanococcus): Streptomycin biosynthesis
Organism: an organism or community that the file does not name
4 reactions and 2 genes.
The model file names no subsystems; reactions are grouped by the subsystem or pathway that their identifiers have in BiGG, VMH, KEGG or MetaCyc, so a group may be only a fragment of its pathway.

1. dTTP:alpha-D-glucose-1-phosphate thymidylyltransferase, EC 2.7.7.24
   TTP + Glucose-1-phosphate => PPi + dTDPglucose  (cytosol)
   Genes: fig|267377.1.peg.1076

2. dTDPglucose 4,6-hydro-lyase, EC 4.2.1.46
   dTDPglucose => H2O + dTDP-4-oxo-6-deoxy-D-glucose  (cytosol)
   Genes: fig|267377.1.peg.1090

3. dTDP-4-dehydro-6-deoxy-D-glucose 3,5-epimerase, EC 5.1.3.13
   dTDP-4-oxo-6-deoxy-D-glucose => dTDP-4-oxo-L-rhamnose  (cytosol)
   Genes: unknown gene

4. dTDP-6-deoxy-L-mannose:NADP+ 4-oxidoreductase, EC 1.1.1.133
   H + NADPH + dTDP-4-oxo-L-rhamnose => NADP + dTDP-rhamnose  (cytosol)
   Genes: unknown gene